Beta-alanine metabolism in Staphylococcus pasteuri SP1
Subsystem of AGORA2 Staphylococcus pasteuri SP1, a genome-scale metabolic model of Staphylococcus pasteuri SP1, version 2.01. It holds 4 reactions and 5 genes.

- 4-Aminobutanal + Water + Nicotinamide adenine dinucleotide -> 4-Aminobutanoate + 2 proton + Nicotinamide adenine dinucleotide - reduced in the cytosol. Aminobutyraldehyde Dehydrogenase (EC 1.2.1.-, 1.2.1.19, 1.2.1.3), encoded by (g.208650.CDS.45 or g.208650.CDS.604) or g.208650.CDS.1956. Rhea 19108; KEGG R02549; MetaNetX MNXR95191.
- 4-Aminobutanal + Water + Nicotinamide adenine dinucleotide phosphate <-> 4-Aminobutanoate + 2 proton + Nicotinamide adenine dinucleotide phosphate - reduced in the cytosol. 4-Aminobutyraldehyde:nad[c]+ oxidoreductase (EC 1.2.1.3), encoded by g.208650.CDS.604 or g.208650.CDS.45. MetaNetX MNXR14923.
- L-aspartate + proton -> beta-alanine + Carbon dioxide in the cytosol. Aspartate 1-Decarboxylase (EC 4.1.1.11, 4.1.1.15), encoded by g.208650.CDS.1659 or g.208650.CDS.942. Rhea 19500; KEGG R00489; MetaNetX MNXR96077.
- beta-Aminopropion aldehyde + Water + Nicotinamide adenine dinucleotide -> beta-alanine + 2 proton + Nicotinamide adenine dinucleotide - reduced in the cytosol. Beta-Aminopropion Aldehyde:NAD+ Oxidoreductase, encoded by g.208650.CDS.604 or g.208650.CDS.45. MetaNetX MNXR95891.

Genes: g.208650.CDS.45, g.208650.CDS.604, g.208650.CDS.1956, g.208650.CDS.1659, g.208650.CDS.942